# Cardiolipin Biosynthesis CL(a-13:0/14:0/i-15:0/i-15:0) (SMP0675510)

Organism: Rattus norvegicus
Category: Metabolite Pathway / Metabolic
Propagated by homology from SMP0230783

## Summary
Cardiolipin (CL) is an important component of the inner mitochondrial membrane where it constitutes about 20% of the total lipid composition. It is essential for the optimal function of numerous enzymes that are involved in mitochondrial energy metabolism (Wikipedia). Cardiolipin biosynthesis occurs mainly in the mitochondria, but there also exists an alternative synthesis route for CDP-diacylglycerol that takes place in the endoplasmic reticulum. This second route may supplement this pathway. All membrane-localized enzymes are coloured dark green in the image. First, dihydroxyacetone phosphate (or glycerone phosphate) from glycolysis is used by the cytosolic enzyme glycerol-3-phosphate dehydrogenase [NAD(+)] to synthesize sn-glycerol 3-phosphate. Second, the mitochondrial outer membrane enzyme glycerol-3-phosphate acyltransferase esterifies an acyl-group to the sn-1 position of sn-glycerol 3-phosphate to form 1-acyl-sn-glycerol 3-phosphate (lysophosphatidic acid or LPA). Third, the enzyme 1-acyl-sn-glycerol-3-phosphate acyltransferase converts LPA into phosphatidic acid (PA or 1,2-diacyl-sn-glycerol 3-phosphate) by esterifying an acyl-group to the sn-2 position of the glycerol backbone. PA is then transferred to the inner mitochondrial membrane to continue cardiolipin synthesis. Fourth, magnesium-dependent phosphatidate cytidylyltransferase catalyzes the conversion of PA into CDP-diacylglycerol. Fifth, CDP-diacylglycerol--glycerol-3-phosphate 3-phosphatidyltransferase synthesizes phosphatidylglycerophosphate (PGP). Sixth, phosphatidylglycerophosphatase and protein-tyrosine phosphatase dephosphorylates PGP to form phosphatidylglycerol (PG). Last, cardiolipin synthase catalyzes the synthesis of cardiolipin by transferring a phosphatidyl group from a second CDP-diacylglycerol to PG. It requires a divalent metal cation cofactor.

## References
PMID 15057822, PMID 22673903, PMID 15489334, PMID 15632090